HepG2_ecModel_batch_MEM (SysBioChalmers/EnzymeConstrained_humanModels): Transport (part 64 of 70)
Organism: an organism or community that the file does not name
16366 reactions and 2060 genes.
The model file names no subsystems; reactions are grouped by the subsystem or pathway that their identifiers have in BiGG, VMH, KEGG or MetaCyc, so a group may be only a fragment of its pathway.

- 0.00957854 prot_O60488 [extracellular] + pmet_HMR_2943_REV [endoplasmic reticulum] → AMP [endoplasmic reticulum] + PPi [endoplasmic reticulum] + tridecanoyl-CoA [endoplasmic reticulum]. (reversible) (No1), no gene assigned.
- 0.00957854 prot_O95573 [extracellular] + pmet_HMR_2943_REV [endoplasmic reticulum] → AMP [endoplasmic reticulum] + PPi [endoplasmic reticulum] + tridecanoyl-CoA [endoplasmic reticulum]. (reversible) (No2), no gene assigned.
- 0.00957854 prot_O14975 [extracellular] + pmet_HMR_2943_REV [endoplasmic reticulum] → AMP [endoplasmic reticulum] + PPi [endoplasmic reticulum] + tridecanoyl-CoA [endoplasmic reticulum]. (reversible) (No3), no gene assigned.
- 0.00957854 prot_P33121 [extracellular] + pmet_HMR_2943_REV [endoplasmic reticulum] → AMP [endoplasmic reticulum] + PPi [endoplasmic reticulum] + tridecanoyl-CoA [endoplasmic reticulum]. (reversible) (No4), no gene assigned.
- 0.00957854 prot_Q9UKU0 [extracellular] + pmet_HMR_2943_REV [endoplasmic reticulum] → AMP [endoplasmic reticulum] + PPi [endoplasmic reticulum] + tridecanoyl-CoA [endoplasmic reticulum]. (reversible) (No5), no gene assigned.
- 0.00957854 prot_Q9ULC5 [extracellular] + pmet_HMR_2943_REV [endoplasmic reticulum] → AMP [endoplasmic reticulum] + PPi [endoplasmic reticulum] + tridecanoyl-CoA [endoplasmic reticulum]. (reversible) (No6), no gene assigned.
- 0.00957854 prot_O60488 [extracellular] + pmet_HMR_2944_REV [endoplasmic reticulum] → AMP [endoplasmic reticulum] + myristoyl-CoA [endoplasmic reticulum] + PPi [endoplasmic reticulum]. (reversible) (No1), no gene assigned.
- 0.00957854 prot_O95573 [extracellular] + pmet_HMR_2944_REV [endoplasmic reticulum] → AMP [endoplasmic reticulum] + myristoyl-CoA [endoplasmic reticulum] + PPi [endoplasmic reticulum]. (reversible) (No2), no gene assigned.
- 0.00957854 prot_O14975 [extracellular] + pmet_HMR_2944_REV [endoplasmic reticulum] → AMP [endoplasmic reticulum] + myristoyl-CoA [endoplasmic reticulum] + PPi [endoplasmic reticulum]. (reversible) (No3), no gene assigned.
- 0.00957854 prot_P33121 [extracellular] + pmet_HMR_2944_REV [endoplasmic reticulum] → AMP [endoplasmic reticulum] + myristoyl-CoA [endoplasmic reticulum] + PPi [endoplasmic reticulum]. (reversible) (No4), no gene assigned.
- 0.00957854 prot_Q9UKU0 [extracellular] + pmet_HMR_2944_REV [endoplasmic reticulum] → AMP [endoplasmic reticulum] + myristoyl-CoA [endoplasmic reticulum] + PPi [endoplasmic reticulum]. (reversible) (No5), no gene assigned.
- 0.00957854 prot_Q9ULC5 [extracellular] + pmet_HMR_2944_REV [endoplasmic reticulum] → AMP [endoplasmic reticulum] + myristoyl-CoA [endoplasmic reticulum] + PPi [endoplasmic reticulum]. (reversible) (No6), no gene assigned.
- 0.00957854 prot_O60488 [extracellular] + pmet_HMR_2945_REV [endoplasmic reticulum] → 5-tetradecenoyl-CoA [endoplasmic reticulum] + AMP [endoplasmic reticulum] + PPi [endoplasmic reticulum]. (reversible) (No1), no gene assigned.
- 0.00957854 prot_O95573 [extracellular] + pmet_HMR_2945_REV [endoplasmic reticulum] → 5-tetradecenoyl-CoA [endoplasmic reticulum] + AMP [endoplasmic reticulum] + PPi [endoplasmic reticulum]. (reversible) (No2), no gene assigned.
- 0.00957854 prot_O14975 [extracellular] + pmet_HMR_2945_REV [endoplasmic reticulum] → 5-tetradecenoyl-CoA [endoplasmic reticulum] + AMP [endoplasmic reticulum] + PPi [endoplasmic reticulum]. (reversible) (No3), no gene assigned.
- 0.00957854 prot_P33121 [extracellular] + pmet_HMR_2945_REV [endoplasmic reticulum] → 5-tetradecenoyl-CoA [endoplasmic reticulum] + AMP [endoplasmic reticulum] + PPi [endoplasmic reticulum]. (reversible) (No4), no gene assigned.
- 0.00957854 prot_Q9UKU0 [extracellular] + pmet_HMR_2945_REV [endoplasmic reticulum] → 5-tetradecenoyl-CoA [endoplasmic reticulum] + AMP [endoplasmic reticulum] + PPi [endoplasmic reticulum]. (reversible) (No5), no gene assigned.
- 0.00957854 prot_Q9ULC5 [extracellular] + pmet_HMR_2945_REV [endoplasmic reticulum] → 5-tetradecenoyl-CoA [endoplasmic reticulum] + AMP [endoplasmic reticulum] + PPi [endoplasmic reticulum]. (reversible) (No6), no gene assigned.
- 0.000231481 prot_O60488 [extracellular] + pmet_HMR_2946_REV [endoplasmic reticulum] → (9E)-tetradecenoic acid [endoplasmic reticulum] + ATP [endoplasmic reticulum] + CoA [endoplasmic reticulum]. (reversible) (No1), no gene assigned.
- 0.000231481 prot_O95573 [extracellular] + pmet_HMR_2946_REV [endoplasmic reticulum] → (9E)-tetradecenoic acid [endoplasmic reticulum] + ATP [endoplasmic reticulum] + CoA [endoplasmic reticulum]. (reversible) (No2), no gene assigned.
- 0.000231481 prot_O14975 [extracellular] + pmet_HMR_2946_REV [endoplasmic reticulum] → (9E)-tetradecenoic acid [endoplasmic reticulum] + ATP [endoplasmic reticulum] + CoA [endoplasmic reticulum]. (reversible) (No3), no gene assigned.
- 0.000231481 prot_P33121 [extracellular] + pmet_HMR_2946_REV [endoplasmic reticulum] → (9E)-tetradecenoic acid [endoplasmic reticulum] + ATP [endoplasmic reticulum] + CoA [endoplasmic reticulum]. (reversible) (No4), no gene assigned.
- 0.000231481 prot_Q9UKU0 [extracellular] + pmet_HMR_2946_REV [endoplasmic reticulum] → (9E)-tetradecenoic acid [endoplasmic reticulum] + ATP [endoplasmic reticulum] + CoA [endoplasmic reticulum]. (reversible) (No5), no gene assigned.
- 0.000231481 prot_Q9ULC5 [extracellular] + pmet_HMR_2946_REV [endoplasmic reticulum] → (9E)-tetradecenoic acid [endoplasmic reticulum] + ATP [endoplasmic reticulum] + CoA [endoplasmic reticulum]. (reversible) (No6), no gene assigned.
- 0.000231481 prot_O60488 [extracellular] + pmet_HMR_2947_REV [endoplasmic reticulum] → (7Z)-tetradecenoic acid [endoplasmic reticulum] + ATP [endoplasmic reticulum] + CoA [endoplasmic reticulum]. (reversible) (No1), no gene assigned.
- 0.000231481 prot_O95573 [extracellular] + pmet_HMR_2947_REV [endoplasmic reticulum] → (7Z)-tetradecenoic acid [endoplasmic reticulum] + ATP [endoplasmic reticulum] + CoA [endoplasmic reticulum]. (reversible) (No2), no gene assigned.
- 0.000231481 prot_O14975 [extracellular] + pmet_HMR_2947_REV [endoplasmic reticulum] → (7Z)-tetradecenoic acid [endoplasmic reticulum] + ATP [endoplasmic reticulum] + CoA [endoplasmic reticulum]. (reversible) (No3), no gene assigned.
- 0.000231481 prot_P33121 [extracellular] + pmet_HMR_2947_REV [endoplasmic reticulum] → (7Z)-tetradecenoic acid [endoplasmic reticulum] + ATP [endoplasmic reticulum] + CoA [endoplasmic reticulum]. (reversible) (No4), no gene assigned.
- 0.000231481 prot_Q9UKU0 [extracellular] + pmet_HMR_2947_REV [endoplasmic reticulum] → (7Z)-tetradecenoic acid [endoplasmic reticulum] + ATP [endoplasmic reticulum] + CoA [endoplasmic reticulum]. (reversible) (No5), no gene assigned.
- 0.000231481 prot_Q9ULC5 [extracellular] + pmet_HMR_2947_REV [endoplasmic reticulum] → (7Z)-tetradecenoic acid [endoplasmic reticulum] + ATP [endoplasmic reticulum] + CoA [endoplasmic reticulum]. (reversible) (No6), no gene assigned.
- 0.00957854 prot_O60488 [extracellular] + pmet_HMR_2948_REV [endoplasmic reticulum] → AMP [endoplasmic reticulum] + pentadecanoyl-CoA [endoplasmic reticulum] + PPi [endoplasmic reticulum]. (reversible) (No1), no gene assigned.
- 0.00957854 prot_O95573 [extracellular] + pmet_HMR_2948_REV [endoplasmic reticulum] → AMP [endoplasmic reticulum] + pentadecanoyl-CoA [endoplasmic reticulum] + PPi [endoplasmic reticulum]. (reversible) (No2), no gene assigned.
- 0.00957854 prot_O14975 [extracellular] + pmet_HMR_2948_REV [endoplasmic reticulum] → AMP [endoplasmic reticulum] + pentadecanoyl-CoA [endoplasmic reticulum] + PPi [endoplasmic reticulum]. (reversible) (No3), no gene assigned.
- 0.00957854 prot_P33121 [extracellular] + pmet_HMR_2948_REV [endoplasmic reticulum] → AMP [endoplasmic reticulum] + pentadecanoyl-CoA [endoplasmic reticulum] + PPi [endoplasmic reticulum]. (reversible) (No4), no gene assigned.
- 0.00957854 prot_Q9UKU0 [extracellular] + pmet_HMR_2948_REV [endoplasmic reticulum] → AMP [endoplasmic reticulum] + pentadecanoyl-CoA [endoplasmic reticulum] + PPi [endoplasmic reticulum]. (reversible) (No5), no gene assigned.
- 0.00957854 prot_Q9ULC5 [extracellular] + pmet_HMR_2948_REV [endoplasmic reticulum] → AMP [endoplasmic reticulum] + pentadecanoyl-CoA [endoplasmic reticulum] + PPi [endoplasmic reticulum]. (reversible) (No6), no gene assigned.
- 0.00957854 prot_O60488 [extracellular] + pmet_HMR_2949_REV [endoplasmic reticulum] → AMP [endoplasmic reticulum] + palmitoyl-CoA [endoplasmic reticulum] + PPi [endoplasmic reticulum]. (reversible) (No1), no gene assigned.
- 0.00957854 prot_O95573 [extracellular] + pmet_HMR_2949_REV [endoplasmic reticulum] → AMP [endoplasmic reticulum] + palmitoyl-CoA [endoplasmic reticulum] + PPi [endoplasmic reticulum]. (reversible) (No2), no gene assigned.
- 0.00957854 prot_O14975 [extracellular] + pmet_HMR_2949_REV [endoplasmic reticulum] → AMP [endoplasmic reticulum] + palmitoyl-CoA [endoplasmic reticulum] + PPi [endoplasmic reticulum]. (reversible) (No3), no gene assigned.
- 0.00957854 prot_P33121 [extracellular] + pmet_HMR_2949_REV [endoplasmic reticulum] → AMP [endoplasmic reticulum] + palmitoyl-CoA [endoplasmic reticulum] + PPi [endoplasmic reticulum]. (reversible) (No4), no gene assigned.
- 0.00957854 prot_Q9UKU0 [extracellular] + pmet_HMR_2949_REV [endoplasmic reticulum] → AMP [endoplasmic reticulum] + palmitoyl-CoA [endoplasmic reticulum] + PPi [endoplasmic reticulum]. (reversible) (No5), no gene assigned.
- 0.00957854 prot_Q9ULC5 [extracellular] + pmet_HMR_2949_REV [endoplasmic reticulum] → AMP [endoplasmic reticulum] + palmitoyl-CoA [endoplasmic reticulum] + PPi [endoplasmic reticulum]. (reversible) (No6), no gene assigned.
- 0.00957854 prot_O60488 [extracellular] + pmet_HMR_2951_REV [endoplasmic reticulum] → 7-hexadecenoyl-CoA [endoplasmic reticulum] + AMP [endoplasmic reticulum] + PPi [endoplasmic reticulum]. (reversible) (No1), no gene assigned.
- 0.00957854 prot_O95573 [extracellular] + pmet_HMR_2951_REV [endoplasmic reticulum] → 7-hexadecenoyl-CoA [endoplasmic reticulum] + AMP [endoplasmic reticulum] + PPi [endoplasmic reticulum]. (reversible) (No2), no gene assigned.
- 0.00957854 prot_O14975 [extracellular] + pmet_HMR_2951_REV [endoplasmic reticulum] → 7-hexadecenoyl-CoA [endoplasmic reticulum] + AMP [endoplasmic reticulum] + PPi [endoplasmic reticulum]. (reversible) (No3), no gene assigned.
- 0.00957854 prot_P33121 [extracellular] + pmet_HMR_2951_REV [endoplasmic reticulum] → 7-hexadecenoyl-CoA [endoplasmic reticulum] + AMP [endoplasmic reticulum] + PPi [endoplasmic reticulum]. (reversible) (No4), no gene assigned.
- 0.00957854 prot_Q9UKU0 [extracellular] + pmet_HMR_2951_REV [endoplasmic reticulum] → 7-hexadecenoyl-CoA [endoplasmic reticulum] + AMP [endoplasmic reticulum] + PPi [endoplasmic reticulum]. (reversible) (No5), no gene assigned.
- 0.00957854 prot_Q9ULC5 [extracellular] + pmet_HMR_2951_REV [endoplasmic reticulum] → 7-hexadecenoyl-CoA [endoplasmic reticulum] + AMP [endoplasmic reticulum] + PPi [endoplasmic reticulum]. (reversible) (No6), no gene assigned.
- 0.00957854 prot_O60488 [extracellular] + pmet_HMR_2952_REV [endoplasmic reticulum] → AMP [endoplasmic reticulum] + palmitoleoyl-CoA [endoplasmic reticulum] + PPi [endoplasmic reticulum]. (reversible) (No1), no gene assigned.
- 0.00957854 prot_O95573 [extracellular] + pmet_HMR_2952_REV [endoplasmic reticulum] → AMP [endoplasmic reticulum] + palmitoleoyl-CoA [endoplasmic reticulum] + PPi [endoplasmic reticulum]. (reversible) (No2), no gene assigned.
- 0.00957854 prot_O14975 [extracellular] + pmet_HMR_2952_REV [endoplasmic reticulum] → AMP [endoplasmic reticulum] + palmitoleoyl-CoA [endoplasmic reticulum] + PPi [endoplasmic reticulum]. (reversible) (No3), no gene assigned.
- 0.00957854 prot_P33121 [extracellular] + pmet_HMR_2952_REV [endoplasmic reticulum] → AMP [endoplasmic reticulum] + palmitoleoyl-CoA [endoplasmic reticulum] + PPi [endoplasmic reticulum]. (reversible) (No4), no gene assigned.
- 0.00957854 prot_Q9UKU0 [extracellular] + pmet_HMR_2952_REV [endoplasmic reticulum] → AMP [endoplasmic reticulum] + palmitoleoyl-CoA [endoplasmic reticulum] + PPi [endoplasmic reticulum]. (reversible) (No5), no gene assigned.
- 0.00957854 prot_Q9ULC5 [extracellular] + pmet_HMR_2952_REV [endoplasmic reticulum] → AMP [endoplasmic reticulum] + palmitoleoyl-CoA [endoplasmic reticulum] + PPi [endoplasmic reticulum]. (reversible) (No6), no gene assigned.
- 0.00957854 prot_O60488 [extracellular] + pmet_HMR_2954_REV [endoplasmic reticulum] → AMP [endoplasmic reticulum] + heptadecanoyl-CoA [endoplasmic reticulum] + PPi [endoplasmic reticulum]. (reversible) (No1), no gene assigned.
- 0.00957854 prot_O95573 [extracellular] + pmet_HMR_2954_REV [endoplasmic reticulum] → AMP [endoplasmic reticulum] + heptadecanoyl-CoA [endoplasmic reticulum] + PPi [endoplasmic reticulum]. (reversible) (No2), no gene assigned.
- 0.00957854 prot_O14975 [extracellular] + pmet_HMR_2954_REV [endoplasmic reticulum] → AMP [endoplasmic reticulum] + heptadecanoyl-CoA [endoplasmic reticulum] + PPi [endoplasmic reticulum]. (reversible) (No3), no gene assigned.
- 0.00957854 prot_P33121 [extracellular] + pmet_HMR_2954_REV [endoplasmic reticulum] → AMP [endoplasmic reticulum] + heptadecanoyl-CoA [endoplasmic reticulum] + PPi [endoplasmic reticulum]. (reversible) (No4), no gene assigned.
- 0.00957854 prot_Q9UKU0 [extracellular] + pmet_HMR_2954_REV [endoplasmic reticulum] → AMP [endoplasmic reticulum] + heptadecanoyl-CoA [endoplasmic reticulum] + PPi [endoplasmic reticulum]. (reversible) (No5), no gene assigned.
- 0.00957854 prot_Q9ULC5 [extracellular] + pmet_HMR_2954_REV [endoplasmic reticulum] → AMP [endoplasmic reticulum] + heptadecanoyl-CoA [endoplasmic reticulum] + PPi [endoplasmic reticulum]. (reversible) (No6), no gene assigned.
- 0.000231481 prot_O60488 [extracellular] + pmet_HMR_2955_REV [endoplasmic reticulum] → (10Z)-heptadecenoic acid [endoplasmic reticulum] + ATP [endoplasmic reticulum] + CoA [endoplasmic reticulum]. (reversible) (No1), no gene assigned.
- 0.000231481 prot_O95573 [extracellular] + pmet_HMR_2955_REV [endoplasmic reticulum] → (10Z)-heptadecenoic acid [endoplasmic reticulum] + ATP [endoplasmic reticulum] + CoA [endoplasmic reticulum]. (reversible) (No2), no gene assigned.
- 0.000231481 prot_O14975 [extracellular] + pmet_HMR_2955_REV [endoplasmic reticulum] → (10Z)-heptadecenoic acid [endoplasmic reticulum] + ATP [endoplasmic reticulum] + CoA [endoplasmic reticulum]. (reversible) (No3), no gene assigned.
- 0.000231481 prot_P33121 [extracellular] + pmet_HMR_2955_REV [endoplasmic reticulum] → (10Z)-heptadecenoic acid [endoplasmic reticulum] + ATP [endoplasmic reticulum] + CoA [endoplasmic reticulum]. (reversible) (No4), no gene assigned.
- 0.000231481 prot_Q9UKU0 [extracellular] + pmet_HMR_2955_REV [endoplasmic reticulum] → (10Z)-heptadecenoic acid [endoplasmic reticulum] + ATP [endoplasmic reticulum] + CoA [endoplasmic reticulum]. (reversible) (No5), no gene assigned.
- 0.000231481 prot_Q9ULC5 [extracellular] + pmet_HMR_2955_REV [endoplasmic reticulum] → (10Z)-heptadecenoic acid [endoplasmic reticulum] + ATP [endoplasmic reticulum] + CoA [endoplasmic reticulum]. (reversible) (No6), no gene assigned.
- 0.00957854 prot_O60488 [extracellular] + pmet_HMR_2956_REV [endoplasmic reticulum] → 9-heptadecenoyl-CoA [endoplasmic reticulum] + AMP [endoplasmic reticulum] + PPi [endoplasmic reticulum]. (reversible) (No1), no gene assigned.
- 0.00957854 prot_O95573 [extracellular] + pmet_HMR_2956_REV [endoplasmic reticulum] → 9-heptadecenoyl-CoA [endoplasmic reticulum] + AMP [endoplasmic reticulum] + PPi [endoplasmic reticulum]. (reversible) (No2), no gene assigned.
- 0.00957854 prot_O14975 [extracellular] + pmet_HMR_2956_REV [endoplasmic reticulum] → 9-heptadecenoyl-CoA [endoplasmic reticulum] + AMP [endoplasmic reticulum] + PPi [endoplasmic reticulum]. (reversible) (No3), no gene assigned.
- 0.00957854 prot_P33121 [extracellular] + pmet_HMR_2956_REV [endoplasmic reticulum] → 9-heptadecenoyl-CoA [endoplasmic reticulum] + AMP [endoplasmic reticulum] + PPi [endoplasmic reticulum]. (reversible) (No4), no gene assigned.
- 0.00957854 prot_Q9UKU0 [extracellular] + pmet_HMR_2956_REV [endoplasmic reticulum] → 9-heptadecenoyl-CoA [endoplasmic reticulum] + AMP [endoplasmic reticulum] + PPi [endoplasmic reticulum]. (reversible) (No5), no gene assigned.
- 0.00957854 prot_Q9ULC5 [extracellular] + pmet_HMR_2956_REV [endoplasmic reticulum] → 9-heptadecenoyl-CoA [endoplasmic reticulum] + AMP [endoplasmic reticulum] + PPi [endoplasmic reticulum]. (reversible) (No6), no gene assigned.
- 0.00957854 prot_O60488 [extracellular] + pmet_HMR_2957_REV [endoplasmic reticulum] → AMP [endoplasmic reticulum] + PPi [endoplasmic reticulum] + stearoyl-CoA [endoplasmic reticulum]. (reversible) (No1), no gene assigned.
- 8.41751e-07 prot_P49753 [extracellular] + pmet_HMR_2957_REV [endoplasmic reticulum] → AMP [endoplasmic reticulum] + PPi [endoplasmic reticulum] + stearoyl-CoA [endoplasmic reticulum]. (reversible) (No2), no gene assigned.
- 0.00957854 prot_O95573 [extracellular] + pmet_HMR_2957_REV [endoplasmic reticulum] → AMP [endoplasmic reticulum] + PPi [endoplasmic reticulum] + stearoyl-CoA [endoplasmic reticulum]. (reversible) (No3), no gene assigned.
- 0.00957854 prot_O14975 [extracellular] + pmet_HMR_2957_REV [endoplasmic reticulum] → AMP [endoplasmic reticulum] + PPi [endoplasmic reticulum] + stearoyl-CoA [endoplasmic reticulum]. (reversible) (No4), no gene assigned.
- 0.00957854 prot_P33121 [extracellular] + pmet_HMR_2957_REV [endoplasmic reticulum] → AMP [endoplasmic reticulum] + PPi [endoplasmic reticulum] + stearoyl-CoA [endoplasmic reticulum]. (reversible) (No5), no gene assigned.
- 0.00957854 prot_Q9UKU0 [extracellular] + pmet_HMR_2957_REV [endoplasmic reticulum] → AMP [endoplasmic reticulum] + PPi [endoplasmic reticulum] + stearoyl-CoA [endoplasmic reticulum]. (reversible) (No6), no gene assigned.
- 0.00957854 prot_Q9ULC5 [extracellular] + pmet_HMR_2957_REV [endoplasmic reticulum] → AMP [endoplasmic reticulum] + PPi [endoplasmic reticulum] + stearoyl-CoA [endoplasmic reticulum]. (reversible) (No7), no gene assigned.
- 0.00957854 prot_O60488 [extracellular] + pmet_HMR_2961_REV [endoplasmic reticulum] → (9E)-octadecenoyl-CoA [endoplasmic reticulum] + AMP [endoplasmic reticulum] + PPi [endoplasmic reticulum]. (reversible) (No1), no gene assigned.
- 0.00957854 prot_O95573 [extracellular] + pmet_HMR_2961_REV [endoplasmic reticulum] → (9E)-octadecenoyl-CoA [endoplasmic reticulum] + AMP [endoplasmic reticulum] + PPi [endoplasmic reticulum]. (reversible) (No2), no gene assigned.
- 0.00957854 prot_O14975 [extracellular] + pmet_HMR_2961_REV [endoplasmic reticulum] → (9E)-octadecenoyl-CoA [endoplasmic reticulum] + AMP [endoplasmic reticulum] + PPi [endoplasmic reticulum]. (reversible) (No3), no gene assigned.
- 0.00957854 prot_P33121 [extracellular] + pmet_HMR_2961_REV [endoplasmic reticulum] → (9E)-octadecenoyl-CoA [endoplasmic reticulum] + AMP [endoplasmic reticulum] + PPi [endoplasmic reticulum]. (reversible) (No4), no gene assigned.
- 0.00957854 prot_Q9UKU0 [extracellular] + pmet_HMR_2961_REV [endoplasmic reticulum] → (9E)-octadecenoyl-CoA [endoplasmic reticulum] + AMP [endoplasmic reticulum] + PPi [endoplasmic reticulum]. (reversible) (No5), no gene assigned.
- 0.00957854 prot_Q9ULC5 [extracellular] + pmet_HMR_2961_REV [endoplasmic reticulum] → (9E)-octadecenoyl-CoA [endoplasmic reticulum] + AMP [endoplasmic reticulum] + PPi [endoplasmic reticulum]. (reversible) (No6), no gene assigned.
- 0.000231481 prot_O60488 [extracellular] + pmet_HMR_2962_REV [endoplasmic reticulum] → (13Z)-octadecenoic acid [endoplasmic reticulum] + ATP [endoplasmic reticulum] + CoA [endoplasmic reticulum]. (reversible) (No1), no gene assigned.
- 0.000231481 prot_O95573 [extracellular] + pmet_HMR_2962_REV [endoplasmic reticulum] → (13Z)-octadecenoic acid [endoplasmic reticulum] + ATP [endoplasmic reticulum] + CoA [endoplasmic reticulum]. (reversible) (No2), no gene assigned.
- 0.000231481 prot_O14975 [extracellular] + pmet_HMR_2962_REV [endoplasmic reticulum] → (13Z)-octadecenoic acid [endoplasmic reticulum] + ATP [endoplasmic reticulum] + CoA [endoplasmic reticulum]. (reversible) (No3), no gene assigned.
- 0.000231481 prot_P33121 [extracellular] + pmet_HMR_2962_REV [endoplasmic reticulum] → (13Z)-octadecenoic acid [endoplasmic reticulum] + ATP [endoplasmic reticulum] + CoA [endoplasmic reticulum]. (reversible) (No4), no gene assigned.
- 0.000231481 prot_Q9UKU0 [extracellular] + pmet_HMR_2962_REV [endoplasmic reticulum] → (13Z)-octadecenoic acid [endoplasmic reticulum] + ATP [endoplasmic reticulum] + CoA [endoplasmic reticulum]. (reversible) (No5), no gene assigned.
- 0.000231481 prot_Q9ULC5 [extracellular] + pmet_HMR_2962_REV [endoplasmic reticulum] → (13Z)-octadecenoic acid [endoplasmic reticulum] + ATP [endoplasmic reticulum] + CoA [endoplasmic reticulum]. (reversible) (No6), no gene assigned.
- 0.00957854 prot_O60488 [extracellular] + pmet_HMR_2963_REV [endoplasmic reticulum] → AMP [endoplasmic reticulum] + cis-vaccenoyl-CoA [endoplasmic reticulum] + PPi [endoplasmic reticulum]. (reversible) (No1), no gene assigned.
- 0.00957854 prot_O95573 [extracellular] + pmet_HMR_2963_REV [endoplasmic reticulum] → AMP [endoplasmic reticulum] + cis-vaccenoyl-CoA [endoplasmic reticulum] + PPi [endoplasmic reticulum]. (reversible) (No2), no gene assigned.
- 0.00957854 prot_O14975 [extracellular] + pmet_HMR_2963_REV [endoplasmic reticulum] → AMP [endoplasmic reticulum] + cis-vaccenoyl-CoA [endoplasmic reticulum] + PPi [endoplasmic reticulum]. (reversible) (No3), no gene assigned.
- 0.00957854 prot_P33121 [extracellular] + pmet_HMR_2963_REV [endoplasmic reticulum] → AMP [endoplasmic reticulum] + cis-vaccenoyl-CoA [endoplasmic reticulum] + PPi [endoplasmic reticulum]. (reversible) (No4), no gene assigned.
- 0.00957854 prot_Q9UKU0 [extracellular] + pmet_HMR_2963_REV [endoplasmic reticulum] → AMP [endoplasmic reticulum] + cis-vaccenoyl-CoA [endoplasmic reticulum] + PPi [endoplasmic reticulum]. (reversible) (No5), no gene assigned.
- 0.00957854 prot_Q9ULC5 [extracellular] + pmet_HMR_2963_REV [endoplasmic reticulum] → AMP [endoplasmic reticulum] + cis-vaccenoyl-CoA [endoplasmic reticulum] + PPi [endoplasmic reticulum]. (reversible) (No6), no gene assigned.
- 0.000231481 prot_O60488 [extracellular] + pmet_HMR_2964_REV [endoplasmic reticulum] → (6Z,9Z)-octadecadienoic acid [endoplasmic reticulum] + ATP [endoplasmic reticulum] + CoA [endoplasmic reticulum]. (reversible) (No1), no gene assigned.
- 0.000231481 prot_O95573 [extracellular] + pmet_HMR_2964_REV [endoplasmic reticulum] → (6Z,9Z)-octadecadienoic acid [endoplasmic reticulum] + ATP [endoplasmic reticulum] + CoA [endoplasmic reticulum]. (reversible) (No2), no gene assigned.
- 0.000231481 prot_O14975 [extracellular] + pmet_HMR_2964_REV [endoplasmic reticulum] → (6Z,9Z)-octadecadienoic acid [endoplasmic reticulum] + ATP [endoplasmic reticulum] + CoA [endoplasmic reticulum]. (reversible) (No3), no gene assigned.
- 0.000231481 prot_P33121 [extracellular] + pmet_HMR_2964_REV [endoplasmic reticulum] → (6Z,9Z)-octadecadienoic acid [endoplasmic reticulum] + ATP [endoplasmic reticulum] + CoA [endoplasmic reticulum]. (reversible) (No4), no gene assigned.
- 0.000231481 prot_Q9UKU0 [extracellular] + pmet_HMR_2964_REV [endoplasmic reticulum] → (6Z,9Z)-octadecadienoic acid [endoplasmic reticulum] + ATP [endoplasmic reticulum] + CoA [endoplasmic reticulum]. (reversible) (No5), no gene assigned.
- 0.000231481 prot_Q9ULC5 [extracellular] + pmet_HMR_2964_REV [endoplasmic reticulum] → (6Z,9Z)-octadecadienoic acid [endoplasmic reticulum] + ATP [endoplasmic reticulum] + CoA [endoplasmic reticulum]. (reversible) (No6), no gene assigned.
- 0.00957854 prot_O60488 [extracellular] + pmet_HMR_2965_REV [endoplasmic reticulum] → AMP [endoplasmic reticulum] + nonadecanoyl-CoA [endoplasmic reticulum] + PPi [endoplasmic reticulum]. (reversible) (No1), no gene assigned.
- 0.00957854 prot_O95573 [extracellular] + pmet_HMR_2965_REV [endoplasmic reticulum] → AMP [endoplasmic reticulum] + nonadecanoyl-CoA [endoplasmic reticulum] + PPi [endoplasmic reticulum]. (reversible) (No2), no gene assigned.
- 0.00957854 prot_O14975 [extracellular] + pmet_HMR_2965_REV [endoplasmic reticulum] → AMP [endoplasmic reticulum] + nonadecanoyl-CoA [endoplasmic reticulum] + PPi [endoplasmic reticulum]. (reversible) (No3), no gene assigned.
- 0.00957854 prot_P33121 [extracellular] + pmet_HMR_2965_REV [endoplasmic reticulum] → AMP [endoplasmic reticulum] + nonadecanoyl-CoA [endoplasmic reticulum] + PPi [endoplasmic reticulum]. (reversible) (No4), no gene assigned.
- 0.00957854 prot_Q9UKU0 [extracellular] + pmet_HMR_2965_REV [endoplasmic reticulum] → AMP [endoplasmic reticulum] + nonadecanoyl-CoA [endoplasmic reticulum] + PPi [endoplasmic reticulum]. (reversible) (No5), no gene assigned.
- 0.00957854 prot_Q9ULC5 [extracellular] + pmet_HMR_2965_REV [endoplasmic reticulum] → AMP [endoplasmic reticulum] + nonadecanoyl-CoA [endoplasmic reticulum] + PPi [endoplasmic reticulum]. (reversible) (No6), no gene assigned.
- 0.00957854 prot_O60488 [extracellular] + pmet_HMR_2966_REV [endoplasmic reticulum] → AMP [endoplasmic reticulum] + eicosanoyl-CoA [endoplasmic reticulum] + PPi [endoplasmic reticulum]. (reversible) (No1), no gene assigned.
- 0.00957854 prot_O95573 [extracellular] + pmet_HMR_2966_REV [endoplasmic reticulum] → AMP [endoplasmic reticulum] + eicosanoyl-CoA [endoplasmic reticulum] + PPi [endoplasmic reticulum]. (reversible) (No2), no gene assigned.
- 0.00957854 prot_O14975 [extracellular] + pmet_HMR_2966_REV [endoplasmic reticulum] → AMP [endoplasmic reticulum] + eicosanoyl-CoA [endoplasmic reticulum] + PPi [endoplasmic reticulum]. (reversible) (No3), no gene assigned.
- 0.00957854 prot_P33121 [extracellular] + pmet_HMR_2966_REV [endoplasmic reticulum] → AMP [endoplasmic reticulum] + eicosanoyl-CoA [endoplasmic reticulum] + PPi [endoplasmic reticulum]. (reversible) (No4), no gene assigned.
- 0.00957854 prot_Q9UKU0 [extracellular] + pmet_HMR_2966_REV [endoplasmic reticulum] → AMP [endoplasmic reticulum] + eicosanoyl-CoA [endoplasmic reticulum] + PPi [endoplasmic reticulum]. (reversible) (No5), no gene assigned.
- 0.00957854 prot_Q9ULC5 [extracellular] + pmet_HMR_2966_REV [endoplasmic reticulum] → AMP [endoplasmic reticulum] + eicosanoyl-CoA [endoplasmic reticulum] + PPi [endoplasmic reticulum]. (reversible) (No6), no gene assigned.
- 0.00957854 prot_O60488 [extracellular] + pmet_HMR_2967_REV [endoplasmic reticulum] → (11Z)-eicosenoyl-CoA [endoplasmic reticulum] + AMP [endoplasmic reticulum] + PPi [endoplasmic reticulum]. (reversible) (No1), no gene assigned.
- 0.00957854 prot_O95573 [extracellular] + pmet_HMR_2967_REV [endoplasmic reticulum] → (11Z)-eicosenoyl-CoA [endoplasmic reticulum] + AMP [endoplasmic reticulum] + PPi [endoplasmic reticulum]. (reversible) (No2), no gene assigned.
- 0.00957854 prot_O14975 [extracellular] + pmet_HMR_2967_REV [endoplasmic reticulum] → (11Z)-eicosenoyl-CoA [endoplasmic reticulum] + AMP [endoplasmic reticulum] + PPi [endoplasmic reticulum]. (reversible) (No3), no gene assigned.
- 0.00957854 prot_P33121 [extracellular] + pmet_HMR_2967_REV [endoplasmic reticulum] → (11Z)-eicosenoyl-CoA [endoplasmic reticulum] + AMP [endoplasmic reticulum] + PPi [endoplasmic reticulum]. (reversible) (No4), no gene assigned.
- 0.00957854 prot_Q9UKU0 [extracellular] + pmet_HMR_2967_REV [endoplasmic reticulum] → (11Z)-eicosenoyl-CoA [endoplasmic reticulum] + AMP [endoplasmic reticulum] + PPi [endoplasmic reticulum]. (reversible) (No5), no gene assigned.
- 0.00957854 prot_Q9ULC5 [extracellular] + pmet_HMR_2967_REV [endoplasmic reticulum] → (11Z)-eicosenoyl-CoA [endoplasmic reticulum] + AMP [endoplasmic reticulum] + PPi [endoplasmic reticulum]. (reversible) (No6), no gene assigned.
- 0.000231481 prot_O60488 [extracellular] + pmet_HMR_2968_REV [endoplasmic reticulum] → (13Z)-eicosenoic acid [endoplasmic reticulum] + ATP [endoplasmic reticulum] + CoA [endoplasmic reticulum]. (reversible) (No1), no gene assigned.
- 0.000231481 prot_O95573 [extracellular] + pmet_HMR_2968_REV [endoplasmic reticulum] → (13Z)-eicosenoic acid [endoplasmic reticulum] + ATP [endoplasmic reticulum] + CoA [endoplasmic reticulum]. (reversible) (No2), no gene assigned.
- 0.000231481 prot_O14975 [extracellular] + pmet_HMR_2968_REV [endoplasmic reticulum] → (13Z)-eicosenoic acid [endoplasmic reticulum] + ATP [endoplasmic reticulum] + CoA [endoplasmic reticulum]. (reversible) (No3), no gene assigned.
- 0.000231481 prot_P33121 [extracellular] + pmet_HMR_2968_REV [endoplasmic reticulum] → (13Z)-eicosenoic acid [endoplasmic reticulum] + ATP [endoplasmic reticulum] + CoA [endoplasmic reticulum]. (reversible) (No4), no gene assigned.
- 0.000231481 prot_Q9UKU0 [extracellular] + pmet_HMR_2968_REV [endoplasmic reticulum] → (13Z)-eicosenoic acid [endoplasmic reticulum] + ATP [endoplasmic reticulum] + CoA [endoplasmic reticulum]. (reversible) (No5), no gene assigned.
- 0.000231481 prot_Q9ULC5 [extracellular] + pmet_HMR_2968_REV [endoplasmic reticulum] → (13Z)-eicosenoic acid [endoplasmic reticulum] + ATP [endoplasmic reticulum] + CoA [endoplasmic reticulum]. (reversible) (No6), no gene assigned.
- 0.000231481 prot_O60488 [extracellular] + pmet_HMR_2969_REV [endoplasmic reticulum] → 9-eicosenoic acid [endoplasmic reticulum] + ATP [endoplasmic reticulum] + CoA [endoplasmic reticulum]. (reversible) (No1), no gene assigned.
- 0.000231481 prot_O95573 [extracellular] + pmet_HMR_2969_REV [endoplasmic reticulum] → 9-eicosenoic acid [endoplasmic reticulum] + ATP [endoplasmic reticulum] + CoA [endoplasmic reticulum]. (reversible) (No2), no gene assigned.
- 0.000231481 prot_O14975 [extracellular] + pmet_HMR_2969_REV [endoplasmic reticulum] → 9-eicosenoic acid [endoplasmic reticulum] + ATP [endoplasmic reticulum] + CoA [endoplasmic reticulum]. (reversible) (No3), no gene assigned.
- 0.000231481 prot_P33121 [extracellular] + pmet_HMR_2969_REV [endoplasmic reticulum] → 9-eicosenoic acid [endoplasmic reticulum] + ATP [endoplasmic reticulum] + CoA [endoplasmic reticulum]. (reversible) (No4), no gene assigned.
- 0.000231481 prot_Q9UKU0 [extracellular] + pmet_HMR_2969_REV [endoplasmic reticulum] → 9-eicosenoic acid [endoplasmic reticulum] + ATP [endoplasmic reticulum] + CoA [endoplasmic reticulum]. (reversible) (No5), no gene assigned.
- 0.000231481 prot_Q9ULC5 [extracellular] + pmet_HMR_2969_REV [endoplasmic reticulum] → 9-eicosenoic acid [endoplasmic reticulum] + ATP [endoplasmic reticulum] + CoA [endoplasmic reticulum]. (reversible) (No6), no gene assigned.
- 0.00957854 prot_O60488 [extracellular] + pmet_HMR_2970_REV [endoplasmic reticulum] → (8Z,11Z)-eicosadienoyl-CoA [endoplasmic reticulum] + AMP [endoplasmic reticulum] + PPi [endoplasmic reticulum]. (reversible) (No1), no gene assigned.
- 0.00957854 prot_O95573 [extracellular] + pmet_HMR_2970_REV [endoplasmic reticulum] → (8Z,11Z)-eicosadienoyl-CoA [endoplasmic reticulum] + AMP [endoplasmic reticulum] + PPi [endoplasmic reticulum]. (reversible) (No2), no gene assigned.
- 0.00957854 prot_O14975 [extracellular] + pmet_HMR_2970_REV [endoplasmic reticulum] → (8Z,11Z)-eicosadienoyl-CoA [endoplasmic reticulum] + AMP [endoplasmic reticulum] + PPi [endoplasmic reticulum]. (reversible) (No3), no gene assigned.
- 0.00957854 prot_P33121 [extracellular] + pmet_HMR_2970_REV [endoplasmic reticulum] → (8Z,11Z)-eicosadienoyl-CoA [endoplasmic reticulum] + AMP [endoplasmic reticulum] + PPi [endoplasmic reticulum]. (reversible) (No4), no gene assigned.
- 0.00957854 prot_Q9UKU0 [extracellular] + pmet_HMR_2970_REV [endoplasmic reticulum] → (8Z,11Z)-eicosadienoyl-CoA [endoplasmic reticulum] + AMP [endoplasmic reticulum] + PPi [endoplasmic reticulum]. (reversible) (No5), no gene assigned.
- 0.00957854 prot_Q9ULC5 [extracellular] + pmet_HMR_2970_REV [endoplasmic reticulum] → (8Z,11Z)-eicosadienoyl-CoA [endoplasmic reticulum] + AMP [endoplasmic reticulum] + PPi [endoplasmic reticulum]. (reversible) (No6), no gene assigned.
- 0.00957854 prot_O60488 [extracellular] + pmet_HMR_2971_REV [endoplasmic reticulum] → (5Z,8Z,11Z)-eicosatrienoyl-CoA [endoplasmic reticulum] + AMP [endoplasmic reticulum] + PPi [endoplasmic reticulum]. (reversible) (No1), no gene assigned.
- 0.00957854 prot_O95573 [extracellular] + pmet_HMR_2971_REV [endoplasmic reticulum] → (5Z,8Z,11Z)-eicosatrienoyl-CoA [endoplasmic reticulum] + AMP [endoplasmic reticulum] + PPi [endoplasmic reticulum]. (reversible) (No2), no gene assigned.
- 0.00957854 prot_O14975 [extracellular] + pmet_HMR_2971_REV [endoplasmic reticulum] → (5Z,8Z,11Z)-eicosatrienoyl-CoA [endoplasmic reticulum] + AMP [endoplasmic reticulum] + PPi [endoplasmic reticulum]. (reversible) (No3), no gene assigned.
- 0.00957854 prot_P33121 [extracellular] + pmet_HMR_2971_REV [endoplasmic reticulum] → (5Z,8Z,11Z)-eicosatrienoyl-CoA [endoplasmic reticulum] + AMP [endoplasmic reticulum] + PPi [endoplasmic reticulum]. (reversible) (No4), no gene assigned.
- 0.00957854 prot_Q9UKU0 [extracellular] + pmet_HMR_2971_REV [endoplasmic reticulum] → (5Z,8Z,11Z)-eicosatrienoyl-CoA [endoplasmic reticulum] + AMP [endoplasmic reticulum] + PPi [endoplasmic reticulum]. (reversible) (No5), no gene assigned.
- 0.00957854 prot_Q9ULC5 [extracellular] + pmet_HMR_2971_REV [endoplasmic reticulum] → (5Z,8Z,11Z)-eicosatrienoyl-CoA [endoplasmic reticulum] + AMP [endoplasmic reticulum] + PPi [endoplasmic reticulum]. (reversible) (No6), no gene assigned.
- 0.00957854 prot_O60488 [extracellular] + pmet_HMR_2972_REV [endoplasmic reticulum] → AMP [endoplasmic reticulum] + heneicosanoyl-CoA [endoplasmic reticulum] + PPi [endoplasmic reticulum]. (reversible) (No1), no gene assigned.
- 0.00957854 prot_O95573 [extracellular] + pmet_HMR_2972_REV [endoplasmic reticulum] → AMP [endoplasmic reticulum] + heneicosanoyl-CoA [endoplasmic reticulum] + PPi [endoplasmic reticulum]. (reversible) (No2), no gene assigned.
- 0.00957854 prot_O14975 [extracellular] + pmet_HMR_2972_REV [endoplasmic reticulum] → AMP [endoplasmic reticulum] + heneicosanoyl-CoA [endoplasmic reticulum] + PPi [endoplasmic reticulum]. (reversible) (No3), no gene assigned.
- 0.00957854 prot_P33121 [extracellular] + pmet_HMR_2972_REV [endoplasmic reticulum] → AMP [endoplasmic reticulum] + heneicosanoyl-CoA [endoplasmic reticulum] + PPi [endoplasmic reticulum]. (reversible) (No4), no gene assigned.
- 0.00957854 prot_Q9UKU0 [extracellular] + pmet_HMR_2972_REV [endoplasmic reticulum] → AMP [endoplasmic reticulum] + heneicosanoyl-CoA [endoplasmic reticulum] + PPi [endoplasmic reticulum]. (reversible) (No5), no gene assigned.
- 0.00957854 prot_Q9ULC5 [extracellular] + pmet_HMR_2972_REV [endoplasmic reticulum] → AMP [endoplasmic reticulum] + heneicosanoyl-CoA [endoplasmic reticulum] + PPi [endoplasmic reticulum]. (reversible) (No6), no gene assigned.
- 0.00957854 prot_O60488 [extracellular] + pmet_HMR_2973_REV [endoplasmic reticulum] → AMP [endoplasmic reticulum] + docosanoyl-CoA [endoplasmic reticulum] + PPi [endoplasmic reticulum]. (reversible) (No1), no gene assigned.
- 0.00957854 prot_O95573 [extracellular] + pmet_HMR_2973_REV [endoplasmic reticulum] → AMP [endoplasmic reticulum] + docosanoyl-CoA [endoplasmic reticulum] + PPi [endoplasmic reticulum]. (reversible) (No2), no gene assigned.
- 0.00957854 prot_O14975 [extracellular] + pmet_HMR_2973_REV [endoplasmic reticulum] → AMP [endoplasmic reticulum] + docosanoyl-CoA [endoplasmic reticulum] + PPi [endoplasmic reticulum]. (reversible) (No3), no gene assigned.
- 0.00957854 prot_P33121 [extracellular] + pmet_HMR_2973_REV [endoplasmic reticulum] → AMP [endoplasmic reticulum] + docosanoyl-CoA [endoplasmic reticulum] + PPi [endoplasmic reticulum]. (reversible) (No4), no gene assigned.
- 0.00957854 prot_Q9UKU0 [extracellular] + pmet_HMR_2973_REV [endoplasmic reticulum] → AMP [endoplasmic reticulum] + docosanoyl-CoA [endoplasmic reticulum] + PPi [endoplasmic reticulum]. (reversible) (No5), no gene assigned.
- 0.00957854 prot_Q9ULC5 [extracellular] + pmet_HMR_2973_REV [endoplasmic reticulum] → AMP [endoplasmic reticulum] + docosanoyl-CoA [endoplasmic reticulum] + PPi [endoplasmic reticulum]. (reversible) (No6), no gene assigned.
- 0.00957854 prot_O60488 [extracellular] + pmet_HMR_2974_REV [endoplasmic reticulum] → (13Z)-docosenoyl-CoA [endoplasmic reticulum] + AMP [endoplasmic reticulum] + PPi [endoplasmic reticulum]. (reversible) (No1), no gene assigned.
- 0.00957854 prot_O95573 [extracellular] + pmet_HMR_2974_REV [endoplasmic reticulum] → (13Z)-docosenoyl-CoA [endoplasmic reticulum] + AMP [endoplasmic reticulum] + PPi [endoplasmic reticulum]. (reversible) (No2), no gene assigned.
- 0.00957854 prot_O14975 [extracellular] + pmet_HMR_2974_REV [endoplasmic reticulum] → (13Z)-docosenoyl-CoA [endoplasmic reticulum] + AMP [endoplasmic reticulum] + PPi [endoplasmic reticulum]. (reversible) (No3), no gene assigned.
- 0.00957854 prot_P33121 [extracellular] + pmet_HMR_2974_REV [endoplasmic reticulum] → (13Z)-docosenoyl-CoA [endoplasmic reticulum] + AMP [endoplasmic reticulum] + PPi [endoplasmic reticulum]. (reversible) (No4), no gene assigned.
- 0.00957854 prot_Q9UKU0 [extracellular] + pmet_HMR_2974_REV [endoplasmic reticulum] → (13Z)-docosenoyl-CoA [endoplasmic reticulum] + AMP [endoplasmic reticulum] + PPi [endoplasmic reticulum]. (reversible) (No5), no gene assigned.
- 0.00957854 prot_Q9ULC5 [extracellular] + pmet_HMR_2974_REV [endoplasmic reticulum] → (13Z)-docosenoyl-CoA [endoplasmic reticulum] + AMP [endoplasmic reticulum] + PPi [endoplasmic reticulum]. (reversible) (No6), no gene assigned.
- 0.00957854 prot_O60488 [extracellular] + pmet_HMR_2975_REV [endoplasmic reticulum] → (11Z)-docosenoyl-CoA [endoplasmic reticulum] + AMP [endoplasmic reticulum] + PPi [endoplasmic reticulum]. (reversible) (No1), no gene assigned.
- 0.00957854 prot_O95573 [extracellular] + pmet_HMR_2975_REV [endoplasmic reticulum] → (11Z)-docosenoyl-CoA [endoplasmic reticulum] + AMP [endoplasmic reticulum] + PPi [endoplasmic reticulum]. (reversible) (No2), no gene assigned.